One subsystem of 174.80 (emmamglass/PATHGENN), a genome-scale metabolic model of Leptospira borgpetersenii: 8 reactions and 11 genes.
The model file names no subsystems; reactions are grouped by the subsystem or pathway that their identifiers have in BiGG, VMH, KEGG or MetaCyc, so a group may be only a fragment of its pathway.
Gene identifiers with a prefix, such as lbj:LBJ_0925, appear to be sequence matches in KEGG and can belong to other species.

1. 5-Formyltetrahydrofolate Cyclo-Ligase, EC 6.3.3.2
   5-Formyltetrahydrofolate + ATP => ADP + Phosphate + 5-10-Methenyltetrahydrofolate  (cytosol)
   Genes: lbj:LBJ_0925

2. N2-Formyl-N1-(5-phospho-D-ribosyl)glycinamide formyltransferase, EC 2.1.2.2
   N-Formyl-GAR + 2 H+ + Tetrahydrofolate <=> 5-10-Methenyltetrahydrofolate + GAR + H2O  (cytosol)
   Genes: lbj:LBJ_1330 or lbj:LBJ_2952

3. Methenyltetrahydrofolate Cyclohydrolase, EC 3.5.4.9
   H+ + 10-Formyltetrahydrofolate <=> H2O + 5-10-Methenyltetrahydrofolate  (cytosol)
   Genes: lbj:LBJ_1651

4. Methylenetetrahydrofolate Dehydrogenase (Nadp+), EC 1.5.1.5
   NADPH + 5-10-Methenyltetrahydrofolate <=> NADP + 5-10-Methylenetetrahydrofolate  (cytosol)
   Genes: lbj:LBJ_1651

5. 5-Methyltetrahydrofolate:Nad+ Oxidoreductase, EC 1.5.1.20
   NADH + H+ + 5-10-Methylenetetrahydrofolate <=> NAD + 5-Methyltetrahydrofolate  (cytosol)
   Genes: lbj:LBJ_4004 or bbar:RHAL1_02630

6. 5,10-methylenetetrahydrofolate reductase (FADH)-(NADP), EC 1.5.1.20
   NADPH + H+ + 5-10-Methylenetetrahydrofolate <=> NADP + 5-Methyltetrahydrofolate  (cytosol)
   Genes: lbj:LBJ_4004 or bbar:RHAL1_02630

7. 10-Formyltetrahydrofolate:L-methionyl-tRNA N-formyltransferase, EC 2.1.2.9
   L-Methionyl-tRNA + 10-Formyltetrahydrofolate <=> N-Formylmethionyl-tRNA + H+ + Tetrahydrofolate  (cytosol)
   Genes: thef:E1B22_08265 or lil:LA_1596 or plu:plu4830 or lbj:LBJ_1439

8. RXN-6321, EC 2.1.2.10
   H+ + 5-Formyltetrahydrofolate => H2O + 5-10-Methenyltetrahydrofolate  (cytosol)
   Genes: lbl:LBL_0340

Genes: lbj:LBJ_4004, bbar:RHAL1_02630, lbj:LBJ_1330, lbj:LBJ_2952, lbj:LBJ_0925, thef:E1B22_08265, lil:LA_1596, plu:plu4830, lbj:LBJ_1439, lbl:LBL_0340, lbj:LBJ_1651

Subsystem: One carbon pool by folate